Cardiolipin Biosynthesis CL(18:1(9Z)/18:2(9Z,12Z)/20:4(5Z,8Z,11Z,14Z)/18:1(11Z)) (SMP0079310, PW080326)

Organism: Bos taurus
Category: Metabolite Pathway / Metabolic
Propagated by homology from SMP0029112

Description:
Cardiolipin (CL) is an important component of the inner mitochondrial membrane where it constitutes about 20% of the total lipid composition. It is essential for the optimal function of numerous enzymes that are involved in mitochondrial energy metabolism. (Wikipedia) Cardiolipin biosynthesis occurs mainly in the mitochondria, but there also exists an alternative synthesis route for CDP-diacylglycerol that takes place in the endoplasmic reticulum. This second route may supplement this pathway. All membrane-localized enzymes are coloured dark green in the image. First, dihydroxyacetone phosphate (or glycerone phosphate) from glycolysis is used by the cytosolic enzyme glycerol-3-phosphate dehydrogenase [NAD(+)] to synthesize sn-glycerol 3-phosphate. Second, the mitochondrial outer membrane enzyme glycerol-3-phosphate acyltransferase esterifies an acyl-group to the sn-1 position of sn-glycerol 3-phosphate to form 1-acyl-sn-glycerol 3-phosphate (lysophosphatidic acid or LPA). Third, the enzyme 1-acyl-sn-glycerol-3-phosphate acyltransferase converts LPA into phosphatidic acid (PA or 1,2-diacyl-sn-glycerol 3-phosphate) by esterifying an acyl-group to the sn-2 position of the glycerol backbone. PA is then transferred to the inner mitochondrial membrane to continue cardiolipin synthesis. Fourth, magnesium-dependent phosphatidate cytidylyltransferase catalyzes the conversion of PA into CDP-diacylglycerol. Fifth, CDP-diacylglycerol--glycerol-3-phosphate 3-phosphatidyltransferase synthesizes phosphatidylglycerophosphate (PGP). Sixth, phosphatidylglycerophosphatase and protein-tyrosine phosphatase dephosphorylates PGP to form phosphatidylglycerol (PG). Last, cardiolipin synthase catalyzes the synthesis of cardiolipin by transferring a phosphatidyl group from a second CDP-diacylglycerol to PG. It requires a divalent metal cation cofactor.

Proteins:
Glycerol-3-phosphate dehydrogenase [NAD(+)], cytoplasmic (GPD1, Q5EA88); Phosphatidate cytidylyltransferase 2 (CDS2, A0JNC1); Dihydroxyacetone phosphate acyltransferase (GNPAT, A4IF87); CDP-diacylglycerol--glycerol-3-phosphate 3-phosphatidyltransferase, mitochondrial (PGS1, Q2KJ28); CRLS1 protein (CRLS1, A5PJS7); Protein tyrosine phosphatase, mitochondrial 1 (PTPMT1, Q2NKZ7); 1-acyl-sn-glycerol-3-phosphate acyltransferase delta (AGPAT4, Q5E9R2)

Metabolites:
CDP-DG(18:1(9Z)/18:2(9Z,12Z)); CDP-DG(20:4(5Z,8Z,11Z,14Z)/18:1(11Z)); CL(18:1(9Z)/18:2(9Z,12Z)/20:4(5Z,8Z,11Z,14Z)/18:1(11Z)); Coenzyme A; Cytidine monophosphate; Cytidine triphosphate; Dihydroxyacetone phosphate; Glycerol 3-phosphate; Hydrogen Ion; LPA(18:1(9Z)/0:0); Linoleoyl-CoA; NAD; NADH; Oleoyl-CoA; PA(18:1(9Z)/18:2(9Z,12Z)); PG(18:1(9Z)/18:2(9Z,12Z)); PGP(18:1(9Z)/18:2(9Z,12Z)); Phosphate; Pyrophosphate; Water

Reactions:
1. NADH + Dihydroxyacetone phosphate + Hydrogen Ion => NAD + Glycerol 3-phosphate; enzyme: Glycerol-3-phosphate dehydrogenase [NAD(+)], cytoplasmic (GPD1)
2. Oleoyl-CoA + Glycerol 3-phosphate => Coenzyme A + LPA(18:1(9Z)/0:0); enzyme: Dihydroxyacetone phosphate acyltransferase (GNPAT)
3. Linoleoyl-CoA + LPA(18:1(9Z)/0:0) => Coenzyme A + PA(18:1(9Z)/18:2(9Z,12Z)); enzyme: 1-acyl-sn-glycerol-3-phosphate acyltransferase delta (AGPAT4)
4. Transport: PA(18:1(9Z)/18:2(9Z,12Z)) [Mitochondrial Outer Membrane] => PA(18:1(9Z)/18:2(9Z,12Z)) [Mitochondrial Inner Membrane]
5. Cytidine triphosphate + PA(18:1(9Z)/18:2(9Z,12Z)) => CDP-DG(18:1(9Z)/18:2(9Z,12Z)) + Pyrophosphate; enzyme: Phosphatidate cytidylyltransferase 2 (CDS2); EC 2.7.7.41
6. CDP-DG(18:1(9Z)/18:2(9Z,12Z)) + Glycerol 3-phosphate => Cytidine monophosphate + PGP(18:1(9Z)/18:2(9Z,12Z)); enzyme: CDP-diacylglycerol--glycerol-3-phosphate 3-phosphatidyltransferase, mitochondrial (PGS1); EC 2.7.8.5
7. Water + PGP(18:1(9Z)/18:2(9Z,12Z)) => PG(18:1(9Z)/18:2(9Z,12Z)) + Phosphate; enzyme: Protein tyrosine phosphatase, mitochondrial 1 (PTPMT1)
8. CDP-DG(20:4(5Z,8Z,11Z,14Z)/18:1(11Z)) + PG(18:1(9Z)/18:2(9Z,12Z)) => Cytidine monophosphate + CL(18:1(9Z)/18:2(9Z,12Z)/20:4(5Z,8Z,11Z,14Z)/18:1(11Z)); enzyme: CRLS1 protein (CRLS1)

Linked pathways:
Glycolysis via Dihydroxyacetone phosphate

References:
PMID 22409430, PMID 16305752, PMID 19393038